Pathway: Nucleotide metabolism - Francisella philomiragia O#319-067
KEGG pathway fpx01232
Organism: Francisella philomiragia O#319-067 (Prokaryotes > Bacteria > other Gammaproteobacteria > Francisella)
Genes are placed on KEGG's reference pathway by orthology. The organism may not use every step.
Class: Pathway map

Deoxyribonucleotide biosynthesis, ADP/GDP/CDP/UDP => dATP/dGTP/dCTP/dUTP (module M00053, complete in this genome):
1) ADP => dADP. dADP + Thioredoxin disulfide + H2O <=> Thioredoxin + ADP (R02017, EC 1.17.4.1). Catalysed by ribonucleoside-diphosphate reductase alpha chain: KU46_1681; ribonucleoside-diphosphate reductase beta chain: KU46_1683.
2) dADP <=> dATP. ATP + dADP <=> ADP + dATP (R01137, EC 2.7.4.6). Catalysed by nucleoside-diphosphate kinase: KU46_806.
3) New starting compound: GDP => dGDP. dGDP + Thioredoxin disulfide + H2O <=> GDP + Thioredoxin (R02019, EC 1.17.4.1). Catalysed by ribonucleoside-diphosphate reductase alpha chain: KU46_1681; ribonucleoside-diphosphate reductase beta chain: KU46_1683.
4) dGDP <=> dGTP. ATP + dGDP <=> ADP + dGTP (R01857, EC 2.7.4.6). Catalysed by nucleoside-diphosphate kinase: KU46_806.
5) New starting compound: CDP => dCDP. dCDP + Thioredoxin disulfide + H2O <=> Thioredoxin + CDP (R02024, EC 1.17.4.1). Catalysed by ribonucleoside-diphosphate reductase alpha chain: KU46_1681; ribonucleoside-diphosphate reductase beta chain: KU46_1683.
6) dCDP <=> dCTP. ATP + dCDP <=> ADP + dCTP (R02326, EC 2.7.4.6). Catalysed by nucleoside-diphosphate kinase: KU46_806.
7) New starting compound: UDP <=> dUDP. dUDP + Thioredoxin disulfide + H2O <=> Thioredoxin + UDP (R02018, EC 1.17.4.1). Catalysed by ribonucleoside-diphosphate reductase alpha chain: KU46_1681; ribonucleoside-diphosphate reductase beta chain: KU46_1683.
8) dUDP <=> dUTP. ATP + dUDP <=> ADP + dUTP (R02331, EC 2.7.4.6). Catalysed by nucleoside-diphosphate kinase: KU46_806.

Pyrimidine deoxyribonucleotide biosynthesis, UDP => dTTP (module M00938, complete in this genome):
1) UDP <=> dUDP. Reaction R02018 (KU46_1681, KU46_1683), as in step 7 of module M00053.
2) dUDP <=> dUTP. Reaction R02331 (KU46_806), as in step 8 of module M00053.
3) dUTP => dUMP. dUTP + H2O <=> dUMP + Diphosphate (R02100, EC 3.6.1.23). Catalysed by dUTP diphosphatase: dut (KU46_761).
4) dUMP => dTMP. dUMP + 5,10-Methylenetetrahydrofolate <=> Dihydrofolate + dTMP (R02101, EC 2.1.1.45). Catalysed by thymidylate synthase: thyA (KU46_1876).
5) dTMP => dTDP. ATP + dTMP <=> ADP + dTDP (R02094, EC 2.7.4.9). Catalysed by dTMP kinase: tmk (KU46_304).
6) dTDP <=> dTTP. ATP + dTDP <=> ADP + dTTP (R02093, EC 2.7.4.6). Catalysed by nucleoside-diphosphate kinase: KU46_806.

Guanine ribonucleotide biosynthesis, IMP => GDP,GTP (module M00050, complete in this genome):
1) IMP => Xanthosine 5'-phosphate. IMP + NAD+ + H2O <=> Xanthosine 5'-phosphate + NADH + H+ (R01130, EC 1.1.1.205). Catalysed by IMP dehydrogenase: guaB (KU46_1220).
2) Xanthosine 5'-phosphate => GMP. ATP + Xanthosine 5'-phosphate + Ammonia <=> AMP + Diphosphate + GMP (R01230, EC 6.3.5.2). Catalysed by GMP synthase (glutamine-hydrolysing): guaA (KU46_1580). Alternatively: ATP + Xanthosine 5'-phosphate + L-Glutamine + H2O <=> AMP + Diphosphate + GMP + L-Glutamate (R01231, EC 6.3.5.2). Catalysed by GMP synthase (glutamine-hydrolysing): guaA.
3) GMP <=> GDP. ATP + GMP <=> ADP + GDP (R00332, EC 2.7.4.8). Catalysed by guanylate kinase: gmk (KU46_1442).
4) GDP <=> GTP. ATP + GDP <=> ADP + GTP (R00330, EC 2.7.4.6). Catalysed by nucleoside-diphosphate kinase: KU46_806.

Pyrimidine ribonucleotide biosynthesis, UMP => UDP/UTP,CDP/CTP (module M00052, complete in this genome):
1) UMP <=> UDP. ATP + UMP <=> ADP + UDP (R00158, EC 2.7.4.22). Catalysed by uridylate kinase: pyrH (KU46_757).
2) UDP <=> UTP. ATP + UDP <=> ADP + UTP (R00156, EC 2.7.4.6). Catalysed by nucleoside-diphosphate kinase: KU46_806.
3) UTP => CTP. ATP + UTP + Ammonia <=> ADP + Orthophosphate + CTP (R00571, EC 6.3.4.2). Catalysed by CTP synthase: pyrG (KU46_805). Alternatively: ATP + UTP + L-Glutamine + H2O <=> ADP + Orthophosphate + CTP + L-Glutamate (R00573, EC 6.3.4.2). Catalysed by CTP synthase: pyrG.
4) CTP <=> CDP. ATP + CDP <=> ADP + CTP (R00570, EC 2.7.4.6). Catalysed by nucleoside-diphosphate kinase: KU46_806.

Adenine ribonucleotide biosynthesis, IMP => ADP,ATP (module M00049, complete in this genome):
1) IMP => N6-(1,2-Dicarboxyethyl)-AMP. GTP + IMP + L-Aspartate <=> GDP + Orthophosphate + N6-(1,2-Dicarboxyethyl)-AMP (R01135, EC 6.3.4.4). Catalysed by adenylosuccinate synthase: purA (KU46_704).
2) N6-(1,2-Dicarboxyethyl)-AMP => AMP. N6-(1,2-Dicarboxyethyl)-AMP <=> Fumarate + AMP (R01083, EC 4.3.2.2). Catalysed by adenylosuccinate lyase: purB (KU46_417).
3) AMP <=> ADP. ATP + AMP <=> 2 ADP (R00127, EC 2.7.4.3). Catalysed by adenylate kinase: KU46_1371.
4) ADP <=> ATP. ATP + NDP <=> ADP + Nucleoside triphosphate (R00331, EC 2.7.4.6). Catalysed by nucleoside-diphosphate kinase: KU46_806.

Guanine ribonucleotide degradation, GMP => Urate (module M00959, partly present):
1) GMP => Guanosine. Reaction R01227. No gene is listed for this step.
2) Guanosine <=> Guanine. Guanosine + Orthophosphate <=> Guanine + alpha-D-Ribose 1-phosphate (R02147, EC 2.4.2.1). Catalysed by purine-nucleoside phosphorylase: deoD (KU46_1228); purine-nucleoside/S-methyl-5'-thioadenosine phosphorylase / adenosine deaminase: KU46_1349.
3) Guanine => Xanthine. Guanine + H2O <=> Xanthine + Ammonia (R01676, EC 3.5.4.3). Catalysed by guanine deaminase: guaD (KU46_19).
4) Xanthine => Urate. Reaction R02103 or R02107. No gene is listed for this step.

Further reactions:
- Adenosine => Inosine. Adenosine + H2O <=> Inosine + Ammonia (R01560, EC 3.5.4.4). Catalysed by purine-nucleoside/S-methyl-5'-thioadenosine phosphorylase / adenosine deaminase: KU46_1349.
- Inosine <=> Hypoxanthine. Inosine + Orthophosphate <=> Hypoxanthine + alpha-D-Ribose 1-phosphate (R01863, EC 2.4.2.1). Catalysed by purine-nucleoside phosphorylase: deoD; purine-nucleoside/S-methyl-5'-thioadenosine phosphorylase / adenosine deaminase: KU46_1349.
- Adenine <=> AMP. AMP + Diphosphate <=> Adenine + 5-Phospho-alpha-D-ribose 1-diphosphate (R00190, EC 2.4.2.7). Catalysed by adenine phosphoribosyltransferase: apt (KU46_351).
- Hypoxanthine => IMP. IMP + Diphosphate <=> Hypoxanthine + 5-Phospho-alpha-D-ribose 1-diphosphate (R01132, EC 2.4.2.8). Catalysed by hypoxanthine phosphoribosyltransferase: hpt (KU46_705).
- dGTP => Deoxyguanosine. dGTP + H2O <=> Deoxyguanosine + Triphosphate (R01856, EC 3.1.5.1). Catalysed by dGTPase: dgt (KU46_1172).
- Deoxyguanosine <=> Guanine. Deoxyguanosine + Orthophosphate <=> Guanine + 2-Deoxy-D-ribose 1-phosphate (R01969, EC 2.4.2.1). Catalysed by purine-nucleoside phosphorylase: deoD.
- Guanine => GMP. GMP + Diphosphate <=> Guanine + 5-Phospho-alpha-D-ribose 1-diphosphate (R01229, EC 2.4.2.8). Catalysed by hypoxanthine phosphoribosyltransferase: hpt.
- dGMP <=> dGDP. ATP + dGMP <=> ADP + dGDP (R02090, EC 2.7.4.8). Catalysed by guanylate kinase: gmk.
- Uracil => UMP. UMP + Diphosphate <=> Uracil + 5-Phospho-alpha-D-ribose 1-diphosphate (R00966, EC 2.4.2.9). Catalysed by uracil phosphoribosyltransferase: upp (KU46_1164).
- Uridine => UMP. ATP + Uridine <=> ADP + UMP (R00964, EC 2.7.1.48). Catalysed by uridine kinase: udk (KU46_1148).
- Uridine => UMP. GTP + Uridine <=> GDP + UMP (R00968, EC 2.7.1.48). Catalysed by uridine kinase: udk.
- Uridine <=> Uracil. Uridine + Orthophosphate <=> Uracil + alpha-D-Ribose 1-phosphate (R01876, EC 2.4.2.3). Catalysed by uridine phosphorylase: udp (KU46_1211).
- Cytidine => CMP. ATP + Cytidine <=> ADP + CMP (R00513, EC 2.7.1.48). Catalysed by uridine kinase: udk.
- CMP <=> CDP. ATP + CMP <=> ADP + CDP (R00512, EC 2.7.4.25). Catalysed by CMP/dCMP kinase: cmk (KU46_1447).
- Cytidine => CMP. GTP + Cytidine <=> GDP + CMP (R00517, EC 2.7.1.48). Catalysed by uridine kinase: udk.
- Cytidine => Uridine. Cytidine + H2O <=> Uridine + Ammonia (R01878, EC 3.5.4.5). Catalysed by cytidine deaminase: cdd (KU46_1210).
- dUMP => dUDP. ATP + dUMP <=> ADP + dUDP (R02098, EC 2.7.4.9). Catalysed by dTMP kinase: tmk.
- Deoxyuridine => dUMP. ATP + Deoxyuridine <=> ADP + dUMP (R02099, EC 2.7.1.21). Catalysed by thymidine kinase: KU46_1361.
- dCMP <=> dCDP. ATP + dCMP <=> ADP + dCDP (R01665, EC 2.7.4.25). Catalysed by CMP/dCMP kinase: cmk.
- Deoxycytidine => Deoxyuridine. Deoxycytidine + H2O <=> Deoxyuridine + Ammonia (R02485, EC 3.5.4.5). Catalysed by cytidine deaminase: cdd.
- dCTP => dUTP. dCTP + H2O <=> dUTP + Ammonia (R02325, EC 3.5.4.13). Catalysed by dCTP deaminase: dcd (KU46_1558).
- Thymidine => dTMP. ATP + Thymidine <=> ADP + dTMP (R01567, EC 2.7.1.21). Catalysed by thymidine kinase: KU46_1361.
- Adenosine <=> Adenine. Adenosine + Orthophosphate <=> Adenine + alpha-D-Ribose 1-phosphate (R01561, EC 2.4.2.1). Catalysed by purine-nucleoside phosphorylase: deoD; purine-nucleoside/S-methyl-5'-thioadenosine phosphorylase / adenosine deaminase: KU46_1349.
- Xanthine => Xanthosine 5'-phosphate. Xanthosine 5'-phosphate + Diphosphate <=> Xanthine + 5-Phospho-alpha-D-ribose 1-diphosphate (R02142, EC 2.4.2.8). Catalysed by hypoxanthine phosphoribosyltransferase: hpt.
- Xanthosine <=> Xanthine. Xanthosine + Orthophosphate <=> Xanthine + alpha-D-Ribose 1-phosphate (R02297, EC 2.4.2.1). Catalysed by purine-nucleoside phosphorylase: deoD.
- XTP => Xanthosine 5'-phosphate. XTP + H2O <=> Xanthosine 5'-phosphate + Diphosphate (R02720, EC 3.6.1.66). Catalysed by XTP/dITP diphosphohydrolase: rdgB (KU46_105).
- dIDP <=> dITP. ATP + dIDP <=> ADP + dITP (R03530, EC 2.7.4.6). Catalysed by nucleoside-diphosphate kinase: KU46_806.
- dITP => 2'-Deoxyinosine 5'-phosphate. dITP + H2O <=> 2'-Deoxyinosine 5'-phosphate + Diphosphate (R03531, EC 3.6.1.66). Catalysed by XTP/dITP diphosphohydrolase: rdgB.
- Deoxyinosine <=> Hypoxanthine. Deoxyinosine + Orthophosphate <=> Hypoxanthine + 2-Deoxy-D-ribose 1-phosphate (R02748, EC 2.4.2.1). Catalysed by purine-nucleoside phosphorylase: deoD.
- IDP <=> ITP. ATP + IDP <=> ADP + ITP (R00722, EC 2.7.4.6). Catalysed by nucleoside-diphosphate kinase: KU46_806.
- dAMP <=> dADP. ATP + dAMP <=> ADP + dADP (R01547, EC 2.7.4.3). Catalysed by adenylate kinase: KU46_1371.
- Deoxyadenosine <=> Adenine. Deoxyadenosine + Orthophosphate <=> Adenine + 2-Deoxy-D-ribose 1-phosphate (R02557, EC 2.4.2.1). Catalysed by purine-nucleoside phosphorylase: deoD.

Modules complete in this genome:
- Adenine ribonucleotide biosynthesis, IMP => ADP,ATP (M00049)
- Guanine ribonucleotide biosynthesis, IMP => GDP,GTP (M00050)
- Pyrimidine ribonucleotide biosynthesis, UMP => UDP/UTP,CDP/CTP (M00052)
- Deoxyribonucleotide biosynthesis, ADP/GDP/CDP/UDP => dATP/dGTP/dCTP/dUTP (M00053)
- Pyrimidine deoxyribonucleotide biosynthesis, UDP => dTTP (M00938)
